SRR9205925.asm1 (Gibbons-Lab/2021_microbiome_course_data): Histidine metabolism
Organism: an organism or community that the file does not name
19 reactions and 16 genes.
The model file names no subsystems; reactions are grouped by the subsystem or pathway that their identifiers have in BiGG, VMH, KEGG or MetaCyc, so a group may be only a fragment of its pathway.

reaction | equation | compartment | EC | gene rule | PMID
Allantoate amidinohydrolase  reversible | Allantoate + H2O <=> (-)-Ureidoglycolate + Urea | cytosol | 3.5.3.4 | - | -
N Formyl L glutamate amidohydrolase | N-Formyl-L-glutamate + H2O => Formate + L-Glutamate + H+ | cytosol | - | - | -
Histidinol-phosphate transaminase | L-Glutamate + 3-(Imidazol-4-yl)-2-oxopropyl phosphate => 2-Oxoglutarate + L-Histidinol phosphate | cytosol | 2.6.1.9 | k141_41_131 or k141_89_62 or (k141_41_131 and k141_67_11) | -
Histidinol-phosphatase | H2O + L-Histidinol phosphate => L-Histidinol + Phosphate | cytosol | 3.1.3.15 | k141_89_61 or k141_94_42 | -
Histidinol dehydrogenase, cytosol | H2O + L-Histidinol + 2 NAD+ => 3 H+ + L-Histidine + 2 NADH | cytosol | 1.1.1.23 | k141_89_63 | -
Histidase r | L-Histidine => Ammonium + Urocanate | cytosol | 4.3.1.3 | k141_134_15 | -
Urocanase | H2O + Urocanate => 4-Imidazolone-5-propanoate | cytosol | 4.2.1.49 | k141_134_19 | -
Imidazolonepropionase | 4-Imidazolone-5-propanoate + H2O => N-Formimidoyl-L-glutamate | cytosol | 3.5.2.7 | k141_134_17 | -
Formimidoyltransferase cyclodeaminase | N-Formimidoyl-L-glutamate + 5,6,7,8-Tetrahydrofolate => 5-Formiminotetrahydrofolate + L-Glutamate | cytosol | 2.1.2.5, 4.3.1.4 | k141_134_18 | -
Histidinol dehydrogenase | H2O + L-Histidinol + 2 NAD+ => 3 H+ + L-Histidine + 2 NADH | cytosol | 1.1.1.23 | k141_89_63 | -
Histidinol dehydrogenase step (Histidinal forming) | L-Histidinol + NAD+ <=> H+ + L-histidinal + NADH | cytosol | - | k141_89_63 | -
Histidinol dehydrogenase (histidine forming) | H2O + L-histidinal + NAD+ => 2 H+ + L-Histidine + NADH | cytosol | - | k141_89_63 | -
Phosphoribosylpyrophosphate synthetase | ATP + Alpha-D-Ribose 5-phosphate <=> AMP + H+ + 5-Phospho-alpha-D-ribose 1-diphosphate | cytosol | 2.7.6.1 | k141_106_60 | -
ATP phosphoribosyltransferase | ATP + 5-Phospho-alpha-D-ribose 1-diphosphate => Diphosphate + 1-(5-Phosphoribosyl)-ATP | cytosol | 2.4.2.17 | k141_89_64 | -
Phosphoribosyl-ATP pyrophosphatase | H2O + 1-(5-Phosphoribosyl)-ATP => H+ + Diphosphate + 1-(5-Phosphoribosyl)-AMP | cytosol | 3.6.1.31 | k141_41_134 or k141_88_111 or k141_89_63 | -
Phosphoribosyl-AMP cyclohydrolase | H2O + 1-(5-Phosphoribosyl)-AMP => 1-(5-Phosphoribosyl)-5-[(5-phosphoribosylamino)methylideneamino]imidazole-4-carboxamide | cytosol | 3.5.4.19 | k141_41_134 or k141_89_63 | -
1-(5-phosphoribosyl)-5-[(5-phosphoribosylamino)methylideneamino)imidazole-4-carboxamide isomerase | 1-(5-Phosphoribosyl)-5-[(5-phosphoribosylamino)methylideneamino]imidazole-4-carboxamide <=> 5-[(5-phospho-1-deoxyribulos-1-ylamino)methylideneamino]-1-(5-phosphoribosyl)imidazole-4-carboxamide | cytosol | 5.3.1.16 | k141_41_132 | -
Imidazole-glycerol-3-phosphate synthase | L-Glutamine + 5-[(5-phospho-1-deoxyribulos-1-ylamino)methylideneamino]-1-(5-phosphoribosyl)imidazole-4-carboxamide => 5-Amino-1-(5-Phospho-D-ribosyl)imidazole-4-carboxamide + D-erythro-1-(Imidazol-4-yl)glycerol 3-phosphate + L-Glutamate + H+ | cytosol | 2.4.2.-, 4.1.3.- | k141_41_131 or k141_41_133 or (k141_41_131 and k141_41_133) | -
Imidazoleglycerol-phosphate dehydratase | D-erythro-1-(Imidazol-4-yl)glycerol 3-phosphate => H2O + 3-(Imidazol-4-yl)-2-oxopropyl phosphate | cytosol | 4.2.1.19 | k141_89_61 | -